Organism: Saccharomyces cerevisiae S288C
Source: YMDB

## Proteins
Probable 1-acyl-sn-glycerol-3-phosphate acyltransferase (SLC1, YDL052C, P33333); Glycerol-3-phosphate O-acyltransferase 1 (GPT1, YBL011W, P32784); Glycerol-3-phosphate O-acyltransferase 2 (GPT2, YKR067W, P36148); Lysophospholipid acyltransferase (ALE1, YOR175C, Q08548); CDP-diacylglycerol--glycerol-3-phosphate 3-phosphatidyltransferase (PGS1, YCL004W, P25578); Phosphatidate cytidylyltransferase (CDS1, YBR029C, P38221); Cardiolipin synthase (CRD1, YDL142C, Q07560); Lipase 5 (TGL5, YOR081C, Q12043); Lipase 4 (TGL4, YKR089C, P36165); Phosphatidylglycerophosphatase GEP4, mitochondrial (GEP4, YHR100C, P38812); Taz1p (N1NWI7); Cld1p (N1P9W4); Mitochondrial distribution and morphology protein 35 (MDM35, YKL053C-A, O60200); Mitochondrial distribution and morphology protein 10 (MDM10, YAL010C, P18409); Maintenance of mitochondrial morphology protein 1 (MMM1, YLL006W, P41800); Mitochondrial distribution and morphology protein 34 (MDM34, YGL219C, P53083); Phosphatidate cytidylyltransferase, mitochondrial (TAM41, YGR046W, P53230); Protein UPS1, mitochondrial (UPS1, YLR193C, Q05776); Lysophosphatidic acid:oleoyl-CoA acyltransferase 1 (LOA1, YPR139C, Q06508); Mitochondrial distribution and morphology protein 12 (MDM12, YOL009C, Q92328)

## Metabolites
Coenzyme A; Glycerol 3-phosphate; Pyrophosphate; LPA(16:0/0:0); Cytidine triphosphate; Palmityl-CoA; Dihydroxyacetone phosphate; Cytidine monophosphate; NADPH; NADP; hexadec-2-enoyl-CoA; palmitoyl-CoA; hydron; water; phosphate; PA(16:0/16:1(9Z)); CL(14:1(9Z)/16:1(9Z)/20:1(13Z)/20:1(11Z)); 1-MLCL(0:0/16:0/16:0/16:0); 2-MLCL(16:0/16:0/16:0/0:0); CDP-DG(14:1(9Z)/16:1(9Z)); CDP-DG(20:1(13Z)/20:1(11Z)); PA(14:1(9Z)/16:1(9Z)); PGP(14:1(9Z)/16:1(9Z)); PG(14:1(9Z)/16:1(9Z)); Glycerone phosphate

## Reactions of these enzymes among the pathway's metabolites
1. PA(14:1(9Z)/16:1(9Z)) + Hydrogen Ion + Cytidine triphosphate => Pyrophosphate + CDP-DG(14:1(9Z)/16:1(9Z)); enzyme: Phosphatidate cytidylyltransferase (CDS1), Phosphatidate cytidylyltransferase, mitochondrial (TAM41)
2. CDP-DG(14:1(9Z)/16:1(9Z)) + Glycerol 3-phosphate => PGP(14:1(9Z)/16:1(9Z)) + Hydrogen Ion + Cytidine monophosphate; enzyme: CDP-diacylglycerol--glycerol-3-phosphate 3-phosphatidyltransferase (PGS1)
3. PGP(14:1(9Z)/16:1(9Z)) + Water => Phosphate + PG(14:1(9Z)/16:1(9Z)); enzyme: Phosphatidylglycerophosphatase GEP4, mitochondrial (GEP4)
4. PG(14:1(9Z)/16:1(9Z)) + CDP-DG(20:1(13Z)/20:1(11Z)) => Cytidine monophosphate + Hydrogen Ion + CL(14:1(9Z)/16:1(9Z)/20:1(13Z)/20:1(11Z)); enzyme: Cardiolipin synthase (CRD1)
5. CL(14:1(9Z)/16:1(9Z)/20:1(13Z)/20:1(11Z)) => 1-MLCL(0:0/16:0/16:0/16:0); enzyme: Cld1p (N1P9W4)
6. 2-MLCL(16:0/16:0/16:0/0:0) => CL(14:1(9Z)/16:1(9Z)/20:1(13Z)/20:1(11Z)); enzyme: Taz1p (N1NWI7)

Pathway: Cardiolipin Biosynthesis CL(14:1(9Z)/16:1(9Z)/20:1(13Z)/20:1(11Z)) (PW011262)